RBA model of TFA model of The Consensus Genome-Scale Metabolic Model of Yeast (SchubertP/DeleteriousGenes): Reactions with no subsystem (part 40 of 103)
Organism: Saccharomyces cerevisiae S288C
8844 reactions and 1384 genes.

- macromolecule YDR367W (Q06346) [Golgi] + macromolecule YKL004W (P36107) [Golgi] + 45 fwd efficiency r_3491_enzyme [cytoplasm] → 0.622 compartment density for g [Golgi] + 0.622 compartment density for cell [cell]. r_3491_enzyme concentration (µmol), encoded by KEI1 [YDR367W] and AUR1 [YKL004W].
- macromolecule YDR367W (Q06346) [Golgi] + macromolecule YKL004W (P36107) [Golgi] + 45 fwd efficiency r_3457_enzyme [cytoplasm] → 0.622 compartment density for g [Golgi] + 0.622 compartment density for cell [cell]. r_3457_enzyme concentration (µmol), encoded by KEI1 [YDR367W] and AUR1 [YKL004W].
- macromolecule YDR367W (Q06346) [Golgi] + macromolecule YKL004W (P36107) [Golgi] + 45 fwd efficiency r_3507_enzyme [cytoplasm] → 0.622 compartment density for g [Golgi] + 0.622 compartment density for cell [cell]. r_3507_enzyme concentration (µmol), encoded by KEI1 [YDR367W] and AUR1 [YKL004W].
- macromolecule YDR367W (Q06346) [Golgi] + macromolecule YKL004W (P36107) [Golgi] + 45 fwd efficiency r_3459_enzyme [cytoplasm] → 0.622 compartment density for g [Golgi] + 0.622 compartment density for cell [cell]. r_3459_enzyme concentration (µmol), encoded by KEI1 [YDR367W] and AUR1 [YKL004W].
- macromolecule YDR367W (Q06346) [Golgi] + macromolecule YKL004W (P36107) [Golgi] + 45 fwd efficiency r_3470_enzyme [cytoplasm] → 0.622 compartment density for g [Golgi] + 0.622 compartment density for cell [cell]. r_3470_enzyme concentration (µmol), encoded by KEI1 [YDR367W] and AUR1 [YKL004W].
- macromolecule YDR367W (Q06346) [Golgi] + macromolecule YKL004W (P36107) [Golgi] + 45 fwd efficiency r_3493_enzyme [cytoplasm] → 0.622 compartment density for g [Golgi] + 0.622 compartment density for cell [cell]. r_3493_enzyme concentration (µmol), encoded by KEI1 [YDR367W] and AUR1 [YKL004W].
- macromolecule YDR367W (Q06346) [Golgi] + macromolecule YKL004W (P36107) [Golgi] + 45 fwd efficiency r_3431_enzyme [cytoplasm] → 0.622 compartment density for g [Golgi] + 0.622 compartment density for cell [cell]. r_3431_enzyme concentration (µmol), encoded by KEI1 [YDR367W] and AUR1 [YKL004W].
- macromolecule YDR367W (Q06346) [Golgi] + macromolecule YKL004W (P36107) [Golgi] + 45 fwd efficiency r_3489_enzyme [cytoplasm] → 0.622 compartment density for g [Golgi] + 0.622 compartment density for cell [cell]. r_3489_enzyme concentration (µmol), encoded by KEI1 [YDR367W] and AUR1 [YKL004W].
- macromolecule YDR367W (Q06346) [Golgi] + macromolecule YKL004W (P36107) [Golgi] + 45 fwd efficiency r_3455_enzyme [cytoplasm] → 0.622 compartment density for g [Golgi] + 0.622 compartment density for cell [cell]. r_3455_enzyme concentration (µmol), encoded by KEI1 [YDR367W] and AUR1 [YKL004W].
- macromolecule YDR367W (Q06346) [Golgi] + macromolecule YKL004W (P36107) [Golgi] + 45 fwd efficiency r_3432_enzyme [cytoplasm] → 0.622 compartment density for g [Golgi] + 0.622 compartment density for cell [cell]. r_3432_enzyme concentration (µmol), encoded by KEI1 [YDR367W] and AUR1 [YKL004W].
- macromolecule YDR367W (Q06346) [Golgi] + macromolecule YKL004W (P36107) [Golgi] + 45 fwd efficiency r_3452_enzyme [cytoplasm] → 0.622 compartment density for g [Golgi] + 0.622 compartment density for cell [cell]. r_3452_enzyme concentration (µmol), encoded by KEI1 [YDR367W] and AUR1 [YKL004W].
- macromolecule YDR367W (Q06346) [Golgi] + macromolecule YKL004W (P36107) [Golgi] + 45 fwd efficiency r_3481_enzyme [cytoplasm] → 0.622 compartment density for g [Golgi] + 0.622 compartment density for cell [cell]. r_3481_enzyme concentration (µmol), encoded by KEI1 [YDR367W] and AUR1 [YKL004W].
- 0.022 Ala-tRNA(Ala) + 0.624 GTP + 0.936 H2O + 0.002 Cys-tRNA(Cys) + 0.016 Asp-tRNA(Asp) + 0.021 Glu-tRNA(Glu) + 0.011 Phe-tRNA(Phe) + 0.019 Gly-tRNA(Gly) + 0.006 His-tRNA(His) + 0.025 Ile-tRNA(Ile) + 0.026 Lys-tRNA(Lys) + 0.029 Leu-tRNA(Leu) + 0.005 Met-tRNA(Met) + 0.018 Asn-tRNA(Asn) + 0.018 Pro-tRNA(Pro) + 0.008 Gln-tRNA(Gln) + 0.01 Arg-tRNA(Arg) + 0.019 Ser-tRNA(Ser) + 0.019 Thr-tRNA(Thr) + 0.024 Val-tRNA(Val) + 0.007 Trp-tRNA(Trp) + 0.007 Tyr-tRNA(Tyr) + 0.312 ATP → 0.022 tRNA(Ala) + 0.624 GDP + 0.936 phosphate + 1.248 H+ + 0.002 tRNA(Cys) + 0.016 tRNA(Asp) + 0.021 tRNA(Glu) + 0.011 tRNA(Phe) + 0.019 tRNA(Gly) + 0.006 tRNA(His) + 0.025 tRNA(Ile) + 0.026 tRNA(Lys) + 0.029 tRNA(Leu) + 0.005 tRNA(Met) + 0.018 tRNA(Asn) + 0.018 tRNA(Pro) + 0.008 tRNA(Gln) + 0.01 tRNA(Arg) + 0.019 tRNA(Ser) + 0.019 tRNA(Thr) + 0.024 tRNA(Val) + 0.007 tRNA(Trp) + 0.007 tRNA(Tyr) + 0.312 capacity pm_translation + 0.312 ADP + 0.0156 capacity pm_folding + macromolecule YDR368W (Q12458) in the cytoplasm. production reaction for YDR368W (µmol), no gene assigned.
- macromolecule YDR368W (Q12458) [cytoplasm] + 8.586 fwd efficiency r_4672_iso2_enzyme [cytoplasm] → 0.312 compartment density for c [cytoplasm] + 0.312 compartment density for cell [cell]. r_4672_iso2_enzyme concentration (µmol), encoded by YPR1 [YDR368W].
- macromolecule YDR368W (Q12458) [cytoplasm] + 10.53 fwd efficiency r_4654_iso2_enzyme [cytoplasm] → 0.312 compartment density for c [cytoplasm] + 0.312 compartment density for cell [cell]. r_4654_iso2_enzyme concentration (µmol), encoded by YPR1 [YDR368W].
- macromolecule YDR368W (Q12458) [cytoplasm] + 8.586 fwd efficiency r_4663_iso2_enzyme [cytoplasm] → 0.312 compartment density for c [cytoplasm] + 0.312 compartment density for cell [cell]. r_4663_iso2_enzyme concentration (µmol), encoded by YPR1 [YDR368W].
- macromolecule YDR368W (Q12458) [cytoplasm] + 8.586 fwd efficiency ALCD22yi_iso2_enzyme [cytoplasm] → 0.312 compartment density for c [cytoplasm] + 0.312 compartment density for cell [cell]. ALCD22yi_iso2_enzyme concentration (µmol), encoded by YPR1 [YDR368W].
- macromolecule YDR368W (Q12458) [cytoplasm] + 27.756 fwd efficiency ALCD19y_iso1_enzyme [cytoplasm] → 0.312 compartment density for c [cytoplasm] + 0.312 compartment density for cell [cell]. ALCD19y_iso1_enzyme concentration (µmol), encoded by YPR1 [YDR368W].
- 0.016 Ala-tRNA(Ala) + 1.022 GTP + 1.533 H2O + 0.005 Cys-tRNA(Cys) + 0.03 Asp-tRNA(Asp) + 0.028 Glu-tRNA(Glu) + 0.033 Phe-tRNA(Phe) + 0.035 Gly-tRNA(Gly) + 0.016 His-tRNA(His) + 0.04 Ile-tRNA(Ile) + 0.043 Lys-tRNA(Lys) + 0.041 Leu-tRNA(Leu) + 0.011 Met-tRNA(Met) + 0.041 Asn-tRNA(Asn) + 0.016 Pro-tRNA(Pro) + 0.013 Gln-tRNA(Gln) + 0.018 Arg-tRNA(Arg) + 0.047 Ser-tRNA(Ser) + 0.018 Thr-tRNA(Thr) + 0.022 Val-tRNA(Val) + 0.009 Trp-tRNA(Trp) + 0.029 Tyr-tRNA(Tyr) + 0.511 ATP → 0.016 tRNA(Ala) + 1.022 GDP + 1.533 phosphate + 2.044 H+ + 0.005 tRNA(Cys) + 0.03 tRNA(Asp) + 0.028 tRNA(Glu) + 0.033 tRNA(Phe) + 0.035 tRNA(Gly) + 0.016 tRNA(His) + 0.04 tRNA(Ile) + 0.043 tRNA(Lys) + 0.041 tRNA(Leu) + 0.011 tRNA(Met) + 0.041 tRNA(Asn) + 0.016 tRNA(Pro) + 0.013 tRNA(Gln) + 0.018 tRNA(Arg) + 0.047 tRNA(Ser) + 0.018 tRNA(Thr) + 0.022 tRNA(Val) + 0.009 tRNA(Trp) + 0.029 tRNA(Tyr) + 0.511 capacity pm_translation + 0.511 ADP + 0.02555 capacity pm_folding + macromolecule YDR371W (Q06350) in the cytoplasm. production reaction for YDR371W (µmol), no gene assigned.
- macromolecule YDR371W (Q06350) [cytoplasm] + 7.632 fwd efficiency r_4331_iso1_enzyme [cytoplasm] + 7.632 rev efficiency r_4331_iso1_enzyme [cytoplasm] → 0.511 compartment density for c [cytoplasm] + 0.511 compartment density for cell [cell]. r_4331_iso1_enzyme concentration (µmol), encoded by CTS2 [YDR371W].
- 0.007 Ala-tRNA(Ala) [cytoplasm] + 0.38 GTP [cytoplasm] + 0.57 H2O [cytoplasm] + 0.002 Cys-tRNA(Cys) [cytoplasm] + 0.017 Asp-tRNA(Asp) [cytoplasm] + 0.015 Glu-tRNA(Glu) [cytoplasm] + 0.016 Phe-tRNA(Phe) [cytoplasm] + 0.012 Gly-tRNA(Gly) [cytoplasm] + 0.004 His-tRNA(His) [cytoplasm] + 0.011 Ile-tRNA(Ile) [cytoplasm] + 0.015 Lys-tRNA(Lys) [cytoplasm] + 0.018 Leu-tRNA(Leu) [cytoplasm] + 0.007 Met-tRNA(Met) [cytoplasm] + 0.007 Asn-tRNA(Asn) [cytoplasm] + 0.005 Pro-tRNA(Pro) [cytoplasm] + 0.005 Gln-tRNA(Gln) [cytoplasm] + 0.007 Arg-tRNA(Arg) [cytoplasm] + 0.012 Ser-tRNA(Ser) [cytoplasm] + 0.013 Thr-tRNA(Thr) [cytoplasm] + 0.008 Val-tRNA(Val) [cytoplasm] + 0.002 Trp-tRNA(Trp) [cytoplasm] + 0.007 Tyr-tRNA(Tyr) [cytoplasm] + 0.19 ATP [cytoplasm] → 0.007 tRNA(Ala) [cytoplasm] + 0.38 GDP [cytoplasm] + 0.57 phosphate [cytoplasm] + 0.76 H+ [cytoplasm] + 0.002 tRNA(Cys) [cytoplasm] + 0.017 tRNA(Asp) [cytoplasm] + 0.015 tRNA(Glu) [cytoplasm] + 0.016 tRNA(Phe) [cytoplasm] + 0.012 tRNA(Gly) [cytoplasm] + 0.004 tRNA(His) [cytoplasm] + 0.011 tRNA(Ile) [cytoplasm] + 0.015 tRNA(Lys) [cytoplasm] + 0.018 tRNA(Leu) [cytoplasm] + 0.007 tRNA(Met) [cytoplasm] + 0.007 tRNA(Asn) [cytoplasm] + 0.005 tRNA(Pro) [cytoplasm] + 0.005 tRNA(Gln) [cytoplasm] + 0.007 tRNA(Arg) [cytoplasm] + 0.012 tRNA(Ser) [cytoplasm] + 0.013 tRNA(Thr) [cytoplasm] + 0.008 tRNA(Val) [cytoplasm] + 0.002 tRNA(Trp) [cytoplasm] + 0.007 tRNA(Tyr) [cytoplasm] + 0.19 capacity pm_translation [cytoplasm] + 0.19 ADP [cytoplasm] + 0.0095 capacity pm_folding [cytoplasm] + macromolecule YDR373W (Q06389) [Golgi]. production reaction for YDR373W (µmol), no gene assigned.
- macromolecule YDR373W (Q06389) [Golgi] + macromolecule YNL267W (P39104) [Golgi] + 3.96 fwd efficiency r_2843_enzyme [cytoplasm] → 1.256 compartment density for g [Golgi] + 1.256 compartment density for cell [cell]. r_2843_enzyme concentration (µmol), encoded by FRQ1 [YDR373W] and PIK1 [YNL267W].
- macromolecule YDR373W (Q06389) [Golgi] + macromolecule YNL267W (P39104) [Golgi] + 3.96 fwd efficiency r_2838_enzyme [cytoplasm] → 1.256 compartment density for g [Golgi] + 1.256 compartment density for cell [cell]. r_2838_enzyme concentration (µmol), encoded by FRQ1 [YDR373W] and PIK1 [YNL267W].
- macromolecule YDR373W (Q06389) [Golgi] + macromolecule YNL267W (P39104) [Golgi] + 3.96 fwd efficiency r_2839_enzyme [cytoplasm] → 1.256 compartment density for g [Golgi] + 1.256 compartment density for cell [cell]. r_2839_enzyme concentration (µmol), encoded by FRQ1 [YDR373W] and PIK1 [YNL267W].
- macromolecule YDR373W (Q06389) [Golgi] + macromolecule YNL267W (P39104) [Golgi] + 3.96 fwd efficiency r_2840_enzyme [cytoplasm] → 1.256 compartment density for g [Golgi] + 1.256 compartment density for cell [cell]. r_2840_enzyme concentration (µmol), encoded by FRQ1 [YDR373W] and PIK1 [YNL267W].
- macromolecule YDR373W (Q06389) [Golgi] + macromolecule YNL267W (P39104) [Golgi] + 3.96 fwd efficiency r_2842_enzyme [cytoplasm] → 1.256 compartment density for g [Golgi] + 1.256 compartment density for cell [cell]. r_2842_enzyme concentration (µmol), encoded by FRQ1 [YDR373W] and PIK1 [YNL267W].
- macromolecule YDR373W (Q06389) [Golgi] + macromolecule YNL267W (P39104) [Golgi] + 3.96 fwd efficiency r_2837_enzyme [cytoplasm] → 1.256 compartment density for g [Golgi] + 1.256 compartment density for cell [cell]. r_2837_enzyme concentration (µmol), encoded by FRQ1 [YDR373W] and PIK1 [YNL267W].
- macromolecule YDR373W (Q06389) [Golgi] + macromolecule YNL267W (P39104) [Golgi] + 3.96 fwd efficiency r_2841_enzyme [cytoplasm] → 1.256 compartment density for g [Golgi] + 1.256 compartment density for cell [cell]. r_2841_enzyme concentration (µmol), encoded by FRQ1 [YDR373W] and PIK1 [YNL267W].
- macromolecule YDR373W (Q06389) [Golgi] + macromolecule YNL267W (P39104) [Golgi] + 9.90204 fwd efficiency r_2836_enzyme [cytoplasm] → 1.256 compartment density for g [Golgi] + 1.256 compartment density for cell [cell]. r_2836_enzyme concentration (µmol), encoded by FRQ1 [YDR373W] and PIK1 [YNL267W].
- 0.018 Ala-tRNA(Ala) + 0.986 GTP + 1.479 H2O + 0.005 Cys-tRNA(Cys) + 0.03 Asp-tRNA(Asp) + 0.032 Glu-tRNA(Glu) + 0.027 Phe-tRNA(Phe) + 0.034 Gly-tRNA(Gly) + 0.01 His-tRNA(His) + 0.035 Ile-tRNA(Ile) + 0.045 Lys-tRNA(Lys) + 0.045 Leu-tRNA(Leu) + 0.006 Met-tRNA(Met) + 0.03 Asn-tRNA(Asn) + 0.022 Pro-tRNA(Pro) + 0.011 Gln-tRNA(Gln) + 0.026 Arg-tRNA(Arg) + 0.041 Ser-tRNA(Ser) + 0.023 Thr-tRNA(Thr) + 0.029 Val-tRNA(Val) + 0.01 Trp-tRNA(Trp) + 0.014 Tyr-tRNA(Tyr) + 0.001 FAD + 0.493 ATP → 0.018 tRNA(Ala) + 0.986 GDP + 1.479 phosphate + 1.972 H+ + 0.005 tRNA(Cys) + 0.03 tRNA(Asp) + 0.032 tRNA(Glu) + 0.027 tRNA(Phe) + 0.034 tRNA(Gly) + 0.01 tRNA(His) + 0.035 tRNA(Ile) + 0.045 tRNA(Lys) + 0.045 tRNA(Leu) + 0.006 tRNA(Met) + 0.03 tRNA(Asn) + 0.022 tRNA(Pro) + 0.011 tRNA(Gln) + 0.026 tRNA(Arg) + 0.041 tRNA(Ser) + 0.023 tRNA(Thr) + 0.029 tRNA(Val) + 0.01 tRNA(Trp) + 0.014 tRNA(Tyr) + 0.493 capacity pm_translation + 0.493 ADP + 0.02465 capacity pm_folding + macromolecule YDR376W (P48360) in the cytoplasm. production reaction for YDR376W (µmol), no gene assigned.
- macromolecule YDR376W (P48360) [cytoplasm] + macromolecule YPL252C (Q12184) [cytoplasm] + 18.615 fwd efficiency 3OPHB5Hm_enzyme [cytoplasm] → 0.665 compartment density for c [cytoplasm] + 0.665 compartment density for cell [cell]. 3OPHB5Hm_enzyme concentration (µmol), encoded by ARH1 [YDR376W] and YAH1 [YPL252C].
- macromolecule YDR376W (P48360) [cytoplasm] + macromolecule YER141W (P40086) [mitochondrion] + macromolecule YPL252C (Q12184) [cytoplasm] + 0.146043 fwd efficiency HEMEOMOm_enzyme [cytoplasm] → 0.665 compartment density for c [cytoplasm] + 1.151 compartment density for cell [cell] + 0.486 compartment density for m [mitochondrion]. HEMEOMOm_enzyme concentration (µmol), encoded by ARH1 [YDR376W] and COX15 [YER141W] and YAH1 [YPL252C].
- 0.013 Ala-tRNA(Ala) [cytoplasm] + 0.202 GTP [cytoplasm] + 0.404 H2O [cytoplasm] + 0.002 Asp-tRNA(Asp) [cytoplasm] + 0.003 Glu-tRNA(Glu) [cytoplasm] + 0.006 Phe-tRNA(Phe) [cytoplasm] + 0.007 Gly-tRNA(Gly) [cytoplasm] + 0.006 His-tRNA(His) [cytoplasm] + 0.007 Ile-tRNA(Ile) [cytoplasm] + 0.01 Lys-tRNA(Lys) [cytoplasm] + 0.006 Leu-tRNA(Leu) [cytoplasm] + 0.002 Met-tRNA(Met) [cytoplasm] + 0.005 Asn-tRNA(Asn) [cytoplasm] + 0.007 Pro-tRNA(Pro) [cytoplasm] + 0.001 Gln-tRNA(Gln) [cytoplasm] + 0.005 Arg-tRNA(Arg) [cytoplasm] + 0.007 Ser-tRNA(Ser) [cytoplasm] + 0.002 Thr-tRNA(Thr) [cytoplasm] + 0.005 Val-tRNA(Val) [cytoplasm] + 0.001 Trp-tRNA(Trp) [cytoplasm] + 0.006 Tyr-tRNA(Tyr) [cytoplasm] + 0.202 ATP [cytoplasm] + 0.101 ATP [mitochondrion] + 0.101 H2O [mitochondrion] → 0.013 tRNA(Ala) [cytoplasm] + 0.202 GDP [cytoplasm] + 0.404 phosphate [cytoplasm] + 0.505 H+ [cytoplasm] + 0.002 tRNA(Asp) [cytoplasm] + 0.003 tRNA(Glu) [cytoplasm] + 0.006 tRNA(Phe) [cytoplasm] + 0.007 tRNA(Gly) [cytoplasm] + 0.006 tRNA(His) [cytoplasm] + 0.007 tRNA(Ile) [cytoplasm] + 0.01 tRNA(Lys) [cytoplasm] + 0.006 tRNA(Leu) [cytoplasm] + 0.002 tRNA(Met) [cytoplasm] + 0.005 tRNA(Asn) [cytoplasm] + 0.007 tRNA(Pro) [cytoplasm] + 0.001 tRNA(Gln) [cytoplasm] + 0.005 tRNA(Arg) [cytoplasm] + 0.007 tRNA(Ser) [cytoplasm] + 0.002 tRNA(Thr) [cytoplasm] + 0.005 tRNA(Val) [cytoplasm] + 0.001 tRNA(Trp) [cytoplasm] + 0.006 tRNA(Tyr) [cytoplasm] + 0.101 capacity pm_translation [cytoplasm] + 0.202 ADP [cytoplasm] + 0.00505 capacity pm_folding [cytoplasm] + 0.00505 capacity pm_tom_translocation [cytoplasm] + 0.101 ADP [mitochondrion] + 0.101 phosphate [mitochondrion] + 0.101 H+ [mitochondrion] + 0.00505 capacity pm_tim22_translocation [cytoplasm] + macromolecule YDR377W (Q06405) [mitochondrial membrane]. production reaction for YDR377W (µmol), no gene assigned.
- 0.033 Ala-tRNA(Ala) + 1.27 GTP + 1.905 H2O + 0.012 Cys-tRNA(Cys) + 0.035 Asp-tRNA(Asp) + 0.035 Glu-tRNA(Glu) + 0.03 Phe-tRNA(Phe) + 0.042 Gly-tRNA(Gly) + 0.014 His-tRNA(His) + 0.047 Ile-tRNA(Ile) + 0.042 Lys-tRNA(Lys) + 0.056 Leu-tRNA(Leu) + 0.014 Met-tRNA(Met) + 0.045 Asn-tRNA(Asn) + 0.025 Pro-tRNA(Pro) + 0.024 Gln-tRNA(Gln) + 0.021 Arg-tRNA(Arg) + 0.049 Ser-tRNA(Ser) + 0.031 Thr-tRNA(Thr) + 0.045 Val-tRNA(Val) + 0.006 Trp-tRNA(Trp) + 0.029 Tyr-tRNA(Tyr) + 0.001 Mg(2+) + 0.001 TDP + 0.635 ATP → 0.033 tRNA(Ala) + 1.27 GDP + 1.905 phosphate + 2.54 H+ + 0.012 tRNA(Cys) + 0.035 tRNA(Asp) + 0.035 tRNA(Glu) + 0.03 tRNA(Phe) + 0.042 tRNA(Gly) + 0.014 tRNA(His) + 0.047 tRNA(Ile) + 0.042 tRNA(Lys) + 0.056 tRNA(Leu) + 0.014 tRNA(Met) + 0.045 tRNA(Asn) + 0.025 tRNA(Pro) + 0.024 tRNA(Gln) + 0.021 tRNA(Arg) + 0.049 tRNA(Ser) + 0.031 tRNA(Thr) + 0.045 tRNA(Val) + 0.006 tRNA(Trp) + 0.029 tRNA(Tyr) + 0.635 capacity pm_translation + 0.635 ADP + 0.03175 capacity pm_folding + macromolecule YDR380W (Q06408) in the cytoplasm. production reaction for YDR380W (µmol), no gene assigned.
- 4 macromolecule YDR380W (Q06408) [cytoplasm] + 172.8 fwd efficiency PPYRDC_enzyme [cytoplasm] → 2.54 compartment density for c [cytoplasm] + 2.54 compartment density for cell [cell]. PPYRDC_enzyme concentration (µmol), encoded by ARO10 [YDR380W].
- 0.016 Ala-tRNA(Ala) [cytoplasm] + 0.55 GTP [cytoplasm] + 1.925 H2O [cytoplasm] + 0.009 Cys-tRNA(Cys) [cytoplasm] + 0.013 Asp-tRNA(Asp) [cytoplasm] + 0.007 Glu-tRNA(Glu) [cytoplasm] + 0.022 Phe-tRNA(Phe) [cytoplasm] + 0.028 Gly-tRNA(Gly) [cytoplasm] + 0.002 His-tRNA(His) [cytoplasm] + 0.013 Ile-tRNA(Ile) [cytoplasm] + 0.005 Lys-tRNA(Lys) [cytoplasm] + 0.038 Leu-tRNA(Leu) [cytoplasm] + 0.008 Met-tRNA(Met) [cytoplasm] + 0.016 Asn-tRNA(Asn) [cytoplasm] + 0.01 Pro-tRNA(Pro) [cytoplasm] + 0.006 Gln-tRNA(Gln) [cytoplasm] + 0.007 Arg-tRNA(Arg) [cytoplasm] + 0.025 Ser-tRNA(Ser) [cytoplasm] + 0.021 Thr-tRNA(Thr) [cytoplasm] + 0.013 Val-tRNA(Val) [cytoplasm] + 0.005 Trp-tRNA(Trp) [cytoplasm] + 0.011 Tyr-tRNA(Tyr) [cytoplasm] + 1.375 ATP [cytoplasm] + 0.001 GPI anchored protein (1 short and 1 long chain FAs) [endoplasmic reticulum] + 0.002 protein N-glycosylated [cell envelope] → 0.016 tRNA(Ala) [cytoplasm] + 0.55 GDP [cytoplasm] + 1.925 phosphate [cytoplasm] + 2.2 H+ [cytoplasm] + 0.009 tRNA(Cys) [cytoplasm] + 0.013 tRNA(Asp) [cytoplasm] + 0.007 tRNA(Glu) [cytoplasm] + 0.022 tRNA(Phe) [cytoplasm] + 0.028 tRNA(Gly) [cytoplasm] + 0.002 tRNA(His) [cytoplasm] + 0.013 tRNA(Ile) [cytoplasm] + 0.005 tRNA(Lys) [cytoplasm] + 0.038 tRNA(Leu) [cytoplasm] + 0.008 tRNA(Met) [cytoplasm] + 0.016 tRNA(Asn) [cytoplasm] + 0.01 tRNA(Pro) [cytoplasm] + 0.006 tRNA(Gln) [cytoplasm] + 0.007 tRNA(Arg) [cytoplasm] + 0.025 tRNA(Ser) [cytoplasm] + 0.021 tRNA(Thr) [cytoplasm] + 0.013 tRNA(Val) [cytoplasm] + 0.005 tRNA(Trp) [cytoplasm] + 0.011 tRNA(Tyr) [cytoplasm] + 0.275 capacity pm_translation [cytoplasm] + 1.375 ADP [cytoplasm] + 0.01375 capacity pm_folding [cytoplasm] + 0.003 protein [endoplasmic reticulum] + 0.275 capacity pm_secretion [cytoplasm] + macromolecule YDR384C (Q12359) [cell envelope]. production reaction for YDR384C (µmol), no gene assigned.
- macromolecule YDR384C (Q12359) [cell envelope] + 81.8182 fwd efficiency NH4t_iso1_enzyme [cytoplasm] + 45 rev efficiency NH4t_iso1_enzyme [cytoplasm] → 0.275 compartment density for ce [cell envelope] + 0.275 compartment density for cell [cell]. NH4t_iso1_enzyme concentration (µmol), encoded by ATO3 [YDR384C].
- 0.04 Ala-tRNA(Ala) [cytoplasm] + 1.11 GTP [cytoplasm] + 3.885 H2O [cytoplasm] + 0.01 Cys-tRNA(Cys) [cytoplasm] + 0.02 Asp-tRNA(Asp) [cytoplasm] + 0.018 Glu-tRNA(Glu) [cytoplasm] + 0.035 Phe-tRNA(Phe) [cytoplasm] + 0.032 Gly-tRNA(Gly) [cytoplasm] + 0.005 His-tRNA(His) [cytoplasm] + 0.053 Ile-tRNA(Ile) [cytoplasm] + 0.015 Lys-tRNA(Lys) [cytoplasm] + 0.068 Leu-tRNA(Leu) [cytoplasm] + 0.017 Met-tRNA(Met) [cytoplasm] + 0.021 Asn-tRNA(Asn) [cytoplasm] + 0.021 Pro-tRNA(Pro) [cytoplasm] + 0.011 Gln-tRNA(Gln) [cytoplasm] + 0.027 Arg-tRNA(Arg) [cytoplasm] + 0.059 Ser-tRNA(Ser) [cytoplasm] + 0.039 Thr-tRNA(Thr) [cytoplasm] + 0.035 Val-tRNA(Val) [cytoplasm] + 0.006 Trp-tRNA(Trp) [cytoplasm] + 0.023 Tyr-tRNA(Tyr) [cytoplasm] + 2.775 ATP [cytoplasm] + 0.001 GPI anchored protein (1 short and 1 long chain FAs) [endoplasmic reticulum] + 0.002 protein N-glycosylated [cell envelope] → 0.04 tRNA(Ala) [cytoplasm] + 1.11 GDP [cytoplasm] + 3.885 phosphate [cytoplasm] + 4.44 H+ [cytoplasm] + 0.01 tRNA(Cys) [cytoplasm] + 0.02 tRNA(Asp) [cytoplasm] + 0.018 tRNA(Glu) [cytoplasm] + 0.035 tRNA(Phe) [cytoplasm] + 0.032 tRNA(Gly) [cytoplasm] + 0.005 tRNA(His) [cytoplasm] + 0.053 tRNA(Ile) [cytoplasm] + 0.015 tRNA(Lys) [cytoplasm] + 0.068 tRNA(Leu) [cytoplasm] + 0.017 tRNA(Met) [cytoplasm] + 0.021 tRNA(Asn) [cytoplasm] + 0.021 tRNA(Pro) [cytoplasm] + 0.011 tRNA(Gln) [cytoplasm] + 0.027 tRNA(Arg) [cytoplasm] + 0.059 tRNA(Ser) [cytoplasm] + 0.039 tRNA(Thr) [cytoplasm] + 0.035 tRNA(Val) [cytoplasm] + 0.006 tRNA(Trp) [cytoplasm] + 0.023 tRNA(Tyr) [cytoplasm] + 0.555 capacity pm_translation [cytoplasm] + 2.775 ADP [cytoplasm] + 0.02775 capacity pm_folding [cytoplasm] + 0.003 protein [endoplasmic reticulum] + 0.555 capacity pm_secretion [cytoplasm] + macromolecule YDR387C (Q04162) [cell envelope]. production reaction for YDR387C (µmol), no gene assigned.
- macromolecule YDR387C (Q04162) [cell envelope] + 204.61 fwd efficiency GLCt1_iso6_enzyme [cytoplasm] → 0.555 compartment density for ce [cell envelope] + 0.555 compartment density for cell [cell]. GLCt1_iso6_enzyme concentration (µmol), encoded by CIN10 [YDR387C].
- 0.016 Ala-tRNA(Ala) + 0.442 GTP + 0.663 H2O + 0.002 Cys-tRNA(Cys) + 0.016 Asp-tRNA(Asp) + 0.018 Glu-tRNA(Glu) + 0.009 Phe-tRNA(Phe) + 0.011 Gly-tRNA(Gly) + 0.005 His-tRNA(His) + 0.019 Ile-tRNA(Ile) + 0.02 Lys-tRNA(Lys) + 0.016 Leu-tRNA(Leu) + 0.004 Met-tRNA(Met) + 0.01 Asn-tRNA(Asn) + 0.01 Pro-tRNA(Pro) + 0.01 Gln-tRNA(Gln) + 0.008 Arg-tRNA(Arg) + 0.01 Ser-tRNA(Ser) + 0.011 Thr-tRNA(Thr) + 0.015 Val-tRNA(Val) + 0.003 Trp-tRNA(Trp) + 0.008 Tyr-tRNA(Tyr) + 0.001 Mg(2+) + 0.221 ATP → 0.016 tRNA(Ala) + 0.442 GDP + 0.663 phosphate + 0.884 H+ + 0.002 tRNA(Cys) + 0.016 tRNA(Asp) + 0.018 tRNA(Glu) + 0.009 tRNA(Phe) + 0.011 tRNA(Gly) + 0.005 tRNA(His) + 0.019 tRNA(Ile) + 0.02 tRNA(Lys) + 0.016 tRNA(Leu) + 0.004 tRNA(Met) + 0.01 tRNA(Asn) + 0.01 tRNA(Pro) + 0.01 tRNA(Gln) + 0.008 tRNA(Arg) + 0.01 tRNA(Ser) + 0.011 tRNA(Thr) + 0.015 tRNA(Val) + 0.003 tRNA(Trp) + 0.008 tRNA(Tyr) + 0.221 capacity pm_translation + 0.221 ADP + 0.01105 capacity pm_folding + macromolecule YDR399W (Q04178) in the cytoplasm. production reaction for YDR399W (µmol), no gene assigned.
- 2 macromolecule YDR399W (Q04178) [cytoplasm] + 9.936 fwd efficiency HXPRT_enzyme [cytoplasm] → 0.442 compartment density for c [cytoplasm] + 0.442 compartment density for cell [cell]. HXPRT_enzyme concentration (µmol), encoded by HPT1 [YDR399W].
- 2 macromolecule YDR399W (Q04178) [cytoplasm] + 14.004 fwd efficiency GUAPRT_enzyme [cytoplasm] → 0.442 compartment density for c [cytoplasm] + 0.442 compartment density for cell [cell]. GUAPRT_enzyme concentration (µmol), encoded by HPT1 [YDR399W].
- 0.026 Ala-tRNA(Ala) + 0.68 GTP + 1.02 H2O + 0.007 Cys-tRNA(Cys) + 0.024 Asp-tRNA(Asp) + 0.018 Glu-tRNA(Glu) + 0.018 Phe-tRNA(Phe) + 0.024 Gly-tRNA(Gly) + 0.008 His-tRNA(His) + 0.03 Ile-tRNA(Ile) + 0.021 Lys-tRNA(Lys) + 0.029 Leu-tRNA(Leu) + 0.008 Met-tRNA(Met) + 0.021 Asn-tRNA(Asn) + 0.022 Pro-tRNA(Pro) + 0.006 Gln-tRNA(Gln) + 0.01 Arg-tRNA(Arg) + 0.018 Ser-tRNA(Ser) + 0.017 Thr-tRNA(Thr) + 0.014 Val-tRNA(Val) + 0.005 Trp-tRNA(Trp) + 0.014 Tyr-tRNA(Tyr) + 0.34 ATP → 0.026 tRNA(Ala) + 0.68 GDP + 1.02 phosphate + 1.36 H+ + 0.007 tRNA(Cys) + 0.024 tRNA(Asp) + 0.018 tRNA(Glu) + 0.018 tRNA(Phe) + 0.024 tRNA(Gly) + 0.008 tRNA(His) + 0.03 tRNA(Ile) + 0.021 tRNA(Lys) + 0.029 tRNA(Leu) + 0.008 tRNA(Met) + 0.021 tRNA(Asn) + 0.022 tRNA(Pro) + 0.006 tRNA(Gln) + 0.01 tRNA(Arg) + 0.018 tRNA(Ser) + 0.017 tRNA(Thr) + 0.014 tRNA(Val) + 0.005 tRNA(Trp) + 0.014 tRNA(Tyr) + 0.34 capacity pm_translation + 0.34 ADP + 0.017 capacity pm_folding + macromolecule YDR400W (Q04179) in the cytoplasm. production reaction for YDR400W (µmol), no gene assigned.
- macromolecule YDR400W (Q04179) [cytoplasm] + 5.886 fwd efficiency r_4756_enzyme [cytoplasm] → 0.34 compartment density for c [cytoplasm] + 0.34 compartment density for cell [cell]. r_4756_enzyme concentration (µmol), encoded by URH1 [YDR400W].
- macromolecule YDR400W (Q04179) [cytoplasm] + 8.172 fwd efficiency URIH_enzyme [cytoplasm] → 0.34 compartment density for c [cytoplasm] + 0.34 compartment density for cell [cell]. URIH_enzyme concentration (µmol), encoded by URH1 [YDR400W].
- 0.033 Ala-tRNA(Ala) + 0.978 GTP + 1.467 H2O + 0.007 Cys-tRNA(Cys) + 0.022 Asp-tRNA(Asp) + 0.029 Glu-tRNA(Glu) + 0.033 Phe-tRNA(Phe) + 0.024 Gly-tRNA(Gly) + 0.009 His-tRNA(His) + 0.036 Ile-tRNA(Ile) + 0.036 Lys-tRNA(Lys) + 0.058 Leu-tRNA(Leu) + 0.009 Met-tRNA(Met) + 0.03 Asn-tRNA(Asn) + 0.027 Pro-tRNA(Pro) + 0.014 Gln-tRNA(Gln) + 0.023 Arg-tRNA(Arg) + 0.022 Ser-tRNA(Ser) + 0.026 Thr-tRNA(Thr) + 0.026 Val-tRNA(Val) + 0.008 Trp-tRNA(Trp) + 0.017 Tyr-tRNA(Tyr) + 0.001 heme a + 0.489 ATP → 0.033 tRNA(Ala) + 0.978 GDP + 1.467 phosphate + 1.956 H+ + 0.007 tRNA(Cys) + 0.022 tRNA(Asp) + 0.029 tRNA(Glu) + 0.033 tRNA(Phe) + 0.024 tRNA(Gly) + 0.009 tRNA(His) + 0.036 tRNA(Ile) + 0.036 tRNA(Lys) + 0.058 tRNA(Leu) + 0.009 tRNA(Met) + 0.03 tRNA(Asn) + 0.027 tRNA(Pro) + 0.014 tRNA(Gln) + 0.023 tRNA(Arg) + 0.022 tRNA(Ser) + 0.026 tRNA(Thr) + 0.026 tRNA(Val) + 0.008 tRNA(Trp) + 0.017 tRNA(Tyr) + 0.489 capacity pm_translation + 0.489 ADP + 0.02445 capacity pm_folding + macromolecule YDR402C (P21595) in the cytoplasm. production reaction for YDR402C (µmol), no gene assigned.
- macromolecule YDR402C (P21595) [cytoplasm] + 4.212 fwd efficiency r_0920_enzyme [cytoplasm] → 0.489 compartment density for c [cytoplasm] + 0.489 compartment density for cell [cell]. r_0920_enzyme concentration (µmol), encoded by DIT2 [YDR402C].
- macromolecule YDR402C (P21595) [cytoplasm] + macromolecule YDR403W (P21623) [cytoplasm] + 5.094 fwd efficiency r_0763_enzyme [cytoplasm] → 1.025 compartment density for c [cytoplasm] + 1.025 compartment density for cell [cell]. r_0763_enzyme concentration (µmol), encoded by DIT2 [YDR402C] and DIT1 [YDR403W].
- 0.021 Ala-tRNA(Ala) + 1.072 GTP + 1.608 H2O + 0.012 Cys-tRNA(Cys) + 0.04 Asp-tRNA(Asp) + 0.035 Glu-tRNA(Glu) + 0.034 Phe-tRNA(Phe) + 0.028 Gly-tRNA(Gly) + 0.018 His-tRNA(His) + 0.04 Ile-tRNA(Ile) + 0.043 Lys-tRNA(Lys) + 0.042 Leu-tRNA(Leu) + 0.008 Met-tRNA(Met) + 0.024 Asn-tRNA(Asn) + 0.02 Pro-tRNA(Pro) + 0.014 Gln-tRNA(Gln) + 0.023 Arg-tRNA(Arg) + 0.051 Ser-tRNA(Ser) + 0.024 Thr-tRNA(Thr) + 0.033 Val-tRNA(Val) + 0.007 Trp-tRNA(Trp) + 0.019 Tyr-tRNA(Tyr) + 0.536 ATP → 0.021 tRNA(Ala) + 1.072 GDP + 1.608 phosphate + 2.144 H+ + 0.012 tRNA(Cys) + 0.04 tRNA(Asp) + 0.035 tRNA(Glu) + 0.034 tRNA(Phe) + 0.028 tRNA(Gly) + 0.018 tRNA(His) + 0.04 tRNA(Ile) + 0.043 tRNA(Lys) + 0.042 tRNA(Leu) + 0.008 tRNA(Met) + 0.024 tRNA(Asn) + 0.02 tRNA(Pro) + 0.014 tRNA(Gln) + 0.023 tRNA(Arg) + 0.051 tRNA(Ser) + 0.024 tRNA(Thr) + 0.033 tRNA(Val) + 0.007 tRNA(Trp) + 0.019 tRNA(Tyr) + 0.536 capacity pm_translation + 0.536 ADP + 0.0268 capacity pm_folding + macromolecule YDR403W (P21623) in the cytoplasm. production reaction for YDR403W (µmol), no gene assigned.
- macromolecule YDR403W (P21623) [cytoplasm] + 11.574 fwd efficiency TYRNFT_enzyme [cytoplasm] → 0.536 compartment density for c [cytoplasm] + 0.536 compartment density for cell [cell]. TYRNFT_enzyme concentration (µmol), encoded by DIT1 [YDR403W].
- 0.005 Ala-tRNA(Ala) [cytoplasm] + 0.342 GTP [cytoplasm] + 0.513 H2O [cytoplasm] + 0.004 Cys-tRNA(Cys) [cytoplasm] + 0.009 Asp-tRNA(Asp) [cytoplasm] + 0.009 Glu-tRNA(Glu) [cytoplasm] + 0.011 Phe-tRNA(Phe) [cytoplasm] + 0.014 Gly-tRNA(Gly) [cytoplasm] + 0.004 His-tRNA(His) [cytoplasm] + 0.015 Ile-tRNA(Ile) [cytoplasm] + 0.013 Lys-tRNA(Lys) [cytoplasm] + 0.012 Leu-tRNA(Leu) [cytoplasm] + 0.004 Met-tRNA(Met) [cytoplasm] + 0.005 Asn-tRNA(Asn) [cytoplasm] + 0.008 Pro-tRNA(Pro) [cytoplasm] + 0.007 Gln-tRNA(Gln) [cytoplasm] + 0.006 Arg-tRNA(Arg) [cytoplasm] + 0.015 Ser-tRNA(Ser) [cytoplasm] + 0.008 Thr-tRNA(Thr) [cytoplasm] + 0.016 Val-tRNA(Val) [cytoplasm] + 0.006 Tyr-tRNA(Tyr) [cytoplasm] + 0.171 ATP [cytoplasm] → 0.005 tRNA(Ala) [cytoplasm] + 0.342 GDP [cytoplasm] + 0.513 phosphate [cytoplasm] + 0.684 H+ [cytoplasm] + 0.004 tRNA(Cys) [cytoplasm] + 0.009 tRNA(Asp) [cytoplasm] + 0.009 tRNA(Glu) [cytoplasm] + 0.011 tRNA(Phe) [cytoplasm] + 0.014 tRNA(Gly) [cytoplasm] + 0.004 tRNA(His) [cytoplasm] + 0.015 tRNA(Ile) [cytoplasm] + 0.013 tRNA(Lys) [cytoplasm] + 0.012 tRNA(Leu) [cytoplasm] + 0.004 tRNA(Met) [cytoplasm] + 0.005 tRNA(Asn) [cytoplasm] + 0.008 tRNA(Pro) [cytoplasm] + 0.007 tRNA(Gln) [cytoplasm] + 0.006 tRNA(Arg) [cytoplasm] + 0.015 tRNA(Ser) [cytoplasm] + 0.008 tRNA(Thr) [cytoplasm] + 0.016 tRNA(Val) [cytoplasm] + 0.006 tRNA(Tyr) [cytoplasm] + 0.171 capacity pm_translation [cytoplasm] + 0.171 ADP [cytoplasm] + 0.00855 capacity pm_folding [cytoplasm] + macromolecule YDR404C (P34087) [nucleus]. production reaction for YDR404C (µmol), no gene assigned.
- 0.014 Ala-tRNA(Ala) [cytoplasm] + 0.526 GTP [cytoplasm] + 1.052 H2O [cytoplasm] + 0.002 Cys-tRNA(Cys) [cytoplasm] + 0.013 Asp-tRNA(Asp) [cytoplasm] + 0.021 Glu-tRNA(Glu) [cytoplasm] + 0.011 Phe-tRNA(Phe) [cytoplasm] + 0.013 Gly-tRNA(Gly) [cytoplasm] + 0.006 His-tRNA(His) [cytoplasm] + 0.017 Ile-tRNA(Ile) [cytoplasm] + 0.024 Lys-tRNA(Lys) [cytoplasm] + 0.022 Leu-tRNA(Leu) [cytoplasm] + 0.007 Met-tRNA(Met) [cytoplasm] + 0.014 Asn-tRNA(Asn) [cytoplasm] + 0.018 Pro-tRNA(Pro) [cytoplasm] + 0.009 Gln-tRNA(Gln) [cytoplasm] + 0.02 Arg-tRNA(Arg) [cytoplasm] + 0.013 Ser-tRNA(Ser) [cytoplasm] + 0.013 Thr-tRNA(Thr) [cytoplasm] + 0.013 Val-tRNA(Val) [cytoplasm] + 0.003 Trp-tRNA(Trp) [cytoplasm] + 0.01 Tyr-tRNA(Tyr) [cytoplasm] + 0.526 ATP [cytoplasm] + 0.263 ATP [mitochondrion] + 0.263 H2O [mitochondrion] → 0.014 tRNA(Ala) [cytoplasm] + 0.526 GDP [cytoplasm] + 1.052 phosphate [cytoplasm] + 1.315 H+ [cytoplasm] + 0.002 tRNA(Cys) [cytoplasm] + 0.013 tRNA(Asp) [cytoplasm] + 0.021 tRNA(Glu) [cytoplasm] + 0.011 tRNA(Phe) [cytoplasm] + 0.013 tRNA(Gly) [cytoplasm] + 0.006 tRNA(His) [cytoplasm] + 0.017 tRNA(Ile) [cytoplasm] + 0.024 tRNA(Lys) [cytoplasm] + 0.022 tRNA(Leu) [cytoplasm] + 0.007 tRNA(Met) [cytoplasm] + 0.014 tRNA(Asn) [cytoplasm] + 0.018 tRNA(Pro) [cytoplasm] + 0.009 tRNA(Gln) [cytoplasm] + 0.02 tRNA(Arg) [cytoplasm] + 0.013 tRNA(Ser) [cytoplasm] + 0.013 tRNA(Thr) [cytoplasm] + 0.013 tRNA(Val) [cytoplasm] + 0.003 tRNA(Trp) [cytoplasm] + 0.01 tRNA(Tyr) [cytoplasm] + 0.263 capacity pm_translation [cytoplasm] + 0.526 ADP [cytoplasm] + 0.01315 capacity pm_folding [cytoplasm] + 0.01315 capacity pm_tom_translocation [cytoplasm] + 0.263 ADP [mitochondrion] + 0.263 phosphate [mitochondrion] + 0.263 H+ [mitochondrion] + 0.01315 capacity pm_tim23_translocation [cytoplasm] + macromolecule YDR405W (P32387) [mitochondrion]. production reaction for YDR405W (µmol), no gene assigned.
- 0.021 Ala-tRNA(Ala) + 0.428 GTP + 0.642 H2O + 0.005 Cys-tRNA(Cys) + 0.01 Asp-tRNA(Asp) + 0.017 Glu-tRNA(Glu) + 0.003 Phe-tRNA(Phe) + 0.013 Gly-tRNA(Gly) + 0.007 His-tRNA(His) + 0.017 Ile-tRNA(Ile) + 0.017 Lys-tRNA(Lys) + 0.023 Leu-tRNA(Leu) + 0.003 Met-tRNA(Met) + 0.006 Asn-tRNA(Asn) + 0.009 Pro-tRNA(Pro) + 0.012 Gln-tRNA(Gln) + 0.006 Arg-tRNA(Arg) + 0.012 Ser-tRNA(Ser) + 0.009 Thr-tRNA(Thr) + 0.016 Val-tRNA(Val) + 0.002 Trp-tRNA(Trp) + 0.006 Tyr-tRNA(Tyr) + 0.214 ATP → 0.021 tRNA(Ala) + 0.428 GDP + 0.642 phosphate + 0.856 H+ + 0.005 tRNA(Cys) + 0.01 tRNA(Asp) + 0.017 tRNA(Glu) + 0.003 tRNA(Phe) + 0.013 tRNA(Gly) + 0.007 tRNA(His) + 0.017 tRNA(Ile) + 0.017 tRNA(Lys) + 0.023 tRNA(Leu) + 0.003 tRNA(Met) + 0.006 tRNA(Asn) + 0.009 tRNA(Pro) + 0.012 tRNA(Gln) + 0.006 tRNA(Arg) + 0.012 tRNA(Ser) + 0.009 tRNA(Thr) + 0.016 tRNA(Val) + 0.002 tRNA(Trp) + 0.006 tRNA(Tyr) + 0.214 capacity pm_translation + 0.214 ADP + 0.0107 capacity pm_folding + macromolecule YDR408C (P04161) in the cytoplasm. production reaction for YDR408C (µmol), no gene assigned.
- macromolecule YDR408C (P04161) [cytoplasm] + 20.4752 fwd efficiency GARFT_enzyme [cytoplasm] → 0.214 compartment density for c [cytoplasm] + 0.214 compartment density for cell [cell]. GARFT_enzyme concentration (µmol), encoded by ADE8 [YDR408C].
- 0.012 Ala-tRNA(Ala) + 0.522 GTP + 0.783 H2O + 0.005 Cys-tRNA(Cys) + 0.016 Asp-tRNA(Asp) + 0.016 Glu-tRNA(Glu) + 0.01 Phe-tRNA(Phe) + 0.01 Gly-tRNA(Gly) + 0.005 His-tRNA(His) + 0.019 Ile-tRNA(Ile) + 0.014 Lys-tRNA(Lys) + 0.031 Leu-tRNA(Leu) + 0.008 Met-tRNA(Met) + 0.017 Asn-tRNA(Asn) + 0.01 Pro-tRNA(Pro) + 0.013 Gln-tRNA(Gln) + 0.01 Arg-tRNA(Arg) + 0.018 Ser-tRNA(Ser) + 0.016 Thr-tRNA(Thr) + 0.015 Val-tRNA(Val) + 0.002 Trp-tRNA(Trp) + 0.014 Tyr-tRNA(Tyr) + 0.261 ATP → 0.012 tRNA(Ala) + 0.522 GDP + 0.783 phosphate + 1.044 H+ + 0.005 tRNA(Cys) + 0.016 tRNA(Asp) + 0.016 tRNA(Glu) + 0.01 tRNA(Phe) + 0.01 tRNA(Gly) + 0.005 tRNA(His) + 0.019 tRNA(Ile) + 0.014 tRNA(Lys) + 0.031 tRNA(Leu) + 0.008 tRNA(Met) + 0.017 tRNA(Asn) + 0.01 tRNA(Pro) + 0.013 tRNA(Gln) + 0.01 tRNA(Arg) + 0.018 tRNA(Ser) + 0.016 tRNA(Thr) + 0.015 tRNA(Val) + 0.002 tRNA(Trp) + 0.014 tRNA(Tyr) + 0.261 capacity pm_translation + 0.261 ADP + 0.01305 capacity pm_folding + macromolecule YDR428C (Q04066) in the cytoplasm. production reaction for YDR428C (µmol), no gene assigned.
- macromolecule YDR428C (Q04066) [cytoplasm] + 5.0976 fwd efficiency FKYNH_enzyme [cytoplasm] → 0.261 compartment density for c [cytoplasm] + 0.261 compartment density for cell [cell]. FKYNH_enzyme concentration (µmol), encoded by BNA7 [YDR428C].
- 0.025 Ala-tRNA(Ala) [cytoplasm] + 1.068 GTP [cytoplasm] + 1.602 H2O [cytoplasm] + 0.004 Cys-tRNA(Cys) [cytoplasm] + 0.033 Asp-tRNA(Asp) [cytoplasm] + 0.034 Glu-tRNA(Glu) [cytoplasm] + 0.028 Phe-tRNA(Phe) [cytoplasm] + 0.022 Gly-tRNA(Gly) [cytoplasm] + 0.013 His-tRNA(His) [cytoplasm] + 0.033 Ile-tRNA(Ile) [cytoplasm] + 0.025 Lys-tRNA(Lys) [cytoplasm] + 0.066 Leu-tRNA(Leu) [cytoplasm] + 0.011 Met-tRNA(Met) [cytoplasm] + 0.035 Asn-tRNA(Asn) [cytoplasm] + 0.025 Pro-tRNA(Pro) [cytoplasm] + 0.024 Gln-tRNA(Gln) [cytoplasm] + 0.011 Arg-tRNA(Arg) [cytoplasm] + 0.043 Ser-tRNA(Ser) [cytoplasm] + 0.03 Thr-tRNA(Thr) [cytoplasm] + 0.04 Val-tRNA(Val) [cytoplasm] + 0.01 Trp-tRNA(Trp) [cytoplasm] + 0.022 Tyr-tRNA(Tyr) [cytoplasm] + 0.534 ATP [cytoplasm] → 0.025 tRNA(Ala) [cytoplasm] + 1.068 GDP [cytoplasm] + 1.602 phosphate [cytoplasm] + 2.136 H+ [cytoplasm] + 0.004 tRNA(Cys) [cytoplasm] + 0.033 tRNA(Asp) [cytoplasm] + 0.034 tRNA(Glu) [cytoplasm] + 0.028 tRNA(Phe) [cytoplasm] + 0.022 tRNA(Gly) [cytoplasm] + 0.013 tRNA(His) [cytoplasm] + 0.033 tRNA(Ile) [cytoplasm] + 0.025 tRNA(Lys) [cytoplasm] + 0.066 tRNA(Leu) [cytoplasm] + 0.011 tRNA(Met) [cytoplasm] + 0.035 tRNA(Asn) [cytoplasm] + 0.025 tRNA(Pro) [cytoplasm] + 0.024 tRNA(Gln) [cytoplasm] + 0.011 tRNA(Arg) [cytoplasm] + 0.043 tRNA(Ser) [cytoplasm] + 0.03 tRNA(Thr) [cytoplasm] + 0.04 tRNA(Val) [cytoplasm] + 0.01 tRNA(Trp) [cytoplasm] + 0.022 tRNA(Tyr) [cytoplasm] + 0.534 capacity pm_translation [cytoplasm] + 0.534 ADP [cytoplasm] + 0.0267 capacity pm_folding [cytoplasm] + macromolecule YDR434W (Q04080) [endoplasmic reticulum]. production reaction for YDR434W (µmol), no gene assigned.
- 0.005 Ala-tRNA(Ala) [cytoplasm] + 0.28 GTP [cytoplasm] + 0.42 H2O [cytoplasm] + 0.002 Cys-tRNA(Cys) [cytoplasm] + 0.011 Asp-tRNA(Asp) [cytoplasm] + 0.006 Glu-tRNA(Glu) [cytoplasm] + 0.005 Phe-tRNA(Phe) [cytoplasm] + 0.006 Gly-tRNA(Gly) [cytoplasm] + 0.001 His-tRNA(His) [cytoplasm] + 0.013 Ile-tRNA(Ile) [cytoplasm] + 0.005 Lys-tRNA(Lys) [cytoplasm] + 0.02 Leu-tRNA(Leu) [cytoplasm] + 0.007 Met-tRNA(Met) [cytoplasm] + 0.003 Asn-tRNA(Asn) [cytoplasm] + 0.006 Pro-tRNA(Pro) [cytoplasm] + 0.005 Gln-tRNA(Gln) [cytoplasm] + 0.002 Arg-tRNA(Arg) [cytoplasm] + 0.011 Ser-tRNA(Ser) [cytoplasm] + 0.014 Thr-tRNA(Thr) [cytoplasm] + 0.005 Val-tRNA(Val) [cytoplasm] + 0.004 Trp-tRNA(Trp) [cytoplasm] + 0.009 Tyr-tRNA(Tyr) [cytoplasm] + 0.14 ATP [cytoplasm] → 0.005 tRNA(Ala) [cytoplasm] + 0.28 GDP [cytoplasm] + 0.42 phosphate [cytoplasm] + 0.56 H+ [cytoplasm] + 0.002 tRNA(Cys) [cytoplasm] + 0.011 tRNA(Asp) [cytoplasm] + 0.006 tRNA(Glu) [cytoplasm] + 0.005 tRNA(Phe) [cytoplasm] + 0.006 tRNA(Gly) [cytoplasm] + 0.001 tRNA(His) [cytoplasm] + 0.013 tRNA(Ile) [cytoplasm] + 0.005 tRNA(Lys) [cytoplasm] + 0.02 tRNA(Leu) [cytoplasm] + 0.007 tRNA(Met) [cytoplasm] + 0.003 tRNA(Asn) [cytoplasm] + 0.006 tRNA(Pro) [cytoplasm] + 0.005 tRNA(Gln) [cytoplasm] + 0.002 tRNA(Arg) [cytoplasm] + 0.011 tRNA(Ser) [cytoplasm] + 0.014 tRNA(Thr) [cytoplasm] + 0.005 tRNA(Val) [cytoplasm] + 0.004 tRNA(Trp) [cytoplasm] + 0.009 tRNA(Tyr) [cytoplasm] + 0.14 capacity pm_translation [cytoplasm] + 0.14 ADP [cytoplasm] + 0.007 capacity pm_folding [cytoplasm] + macromolecule YDR437W (Q04082) [endoplasmic reticulum]. production reaction for YDR437W (µmol), no gene assigned.
- macromolecule YDR437W (Q04082) [endoplasmic reticulum] + macromolecule YGR216C (P53306) [endoplasmic reticulum] + macromolecule YNL038W (P53961) [endoplasmic reticulum] + macromolecule YPL076W (P46961) [endoplasmic reticulum] + macromolecule YPL175W (P32363) [endoplasmic reticulum] + 384.467 fwd efficiency r_4234_enzyme [cytoplasm] → 1.71 compartment density for er [endoplasmic reticulum] + 1.71 compartment density for cell [cell]. r_4234_enzyme concentration (µmol), encoded by GPI19 [YDR437W] and GPI1 [YGR216C] and GPI15 [YNL038W] and GPI2 [YPL076W] and SPT14 [YPL175W].
- 0.014 Ala-tRNA(Ala) + 0.362 GTP + 0.543 H2O + 0.001 Cys-tRNA(Cys) + 0.01 Asp-tRNA(Asp) + 0.017 Glu-tRNA(Glu) + 0.016 Phe-tRNA(Phe) + 0.015 Gly-tRNA(Gly) + 0.006 His-tRNA(His) + 0.016 Ile-tRNA(Ile) + 0.01 Lys-tRNA(Lys) + 0.019 Leu-tRNA(Leu) + 0.002 Met-tRNA(Met) + 0.002 Asn-tRNA(Asn) + 0.008 Pro-tRNA(Pro) + 0.005 Gln-tRNA(Gln) + 0.005 Arg-tRNA(Arg) + 0.01 Ser-tRNA(Ser) + 0.009 Thr-tRNA(Thr) + 0.013 Val-tRNA(Val) + 0.003 Tyr-tRNA(Tyr) + 0.181 ATP → 0.014 tRNA(Ala) + 0.362 GDP + 0.543 phosphate + 0.724 H+ + 0.001 tRNA(Cys) + 0.01 tRNA(Asp) + 0.017 tRNA(Glu) + 0.016 tRNA(Phe) + 0.015 tRNA(Gly) + 0.006 tRNA(His) + 0.016 tRNA(Ile) + 0.01 tRNA(Lys) + 0.019 tRNA(Leu) + 0.002 tRNA(Met) + 0.002 tRNA(Asn) + 0.008 tRNA(Pro) + 0.005 tRNA(Gln) + 0.005 tRNA(Arg) + 0.01 tRNA(Ser) + 0.009 tRNA(Thr) + 0.013 tRNA(Val) + 0.003 tRNA(Tyr) + 0.181 capacity pm_translation + 0.181 ADP + 0.00905 capacity pm_folding + macromolecule YDR441C (P36973) in the cytoplasm. production reaction for YDR441C (µmol), no gene assigned.
- macromolecule YDR441C (P36973) [cytoplasm] + 8.442 fwd efficiency ADPT_iso1_enzyme [cytoplasm] → 0.181 compartment density for c [cytoplasm] + 0.181 compartment density for cell [cell]. ADPT_iso1_enzyme concentration (µmol), encoded by APT2 [YDR441C].